Pathway: Microbial metabolism in diverse environments - Alicyclobacillus mengziensis (part 1 of 2)
KEGG pathway afx01120
Organism: Alicyclobacillus mengziensis (Prokaryotes > Bacteria > Bacilli > Alicyclobacillus)
Projected from a reference pathway through KEGG orthologs, so not all of it need apply to this organism.
Class: Pathway map

[Pentose phosphate pathway (Pentose phosphate cycle) (module M00004, complete in this genome)]
(1) beta-D-Glucose 6-phosphate <=> D-Glucono-1,5-lactone 6-phosphate. beta-D-Glucose 6-phosphate + NADP+ <=> D-Glucono-1,5-lactone 6-phosphate + NADPH + H+ (R02736, EC 1.1.1.363, 1.1.1.49). Catalysed by glucose-6-phosphate 1-dehydrogenase: JZ786_08905. Alternatively: beta-D-Glucose 6-phosphate + NAD+ <=> D-Glucono-1,5-lactone 6-phosphate + NADH + H+ (R10907, EC 1.1.1.363). Catalysed by glucose-6-phosphate 1-dehydrogenase: JZ786_08905.
(2) D-Glucono-1,5-lactone 6-phosphate <=> 6-Phospho-D-gluconate. D-Glucono-1,5-lactone 6-phosphate + H2O <=> 6-Phospho-D-gluconate (R02035, EC 3.1.1.31). Catalysed by 6-phosphogluconolactonase: JZ786_01055.
(3) 6-Phospho-D-gluconate <=> D-Ribulose 5-phosphate. 6-Phospho-D-gluconate + NADP+ <=> D-Ribulose 5-phosphate + CO2 + NADPH + H+ (R01528, EC 1.1.1.44). Catalysed by 6-phosphogluconate dehydrogenase: gnd (JZ786_08895). Alternatively: 6-Phospho-D-gluconate + NAD+ <=> D-Ribulose 5-phosphate + CO2 + NADH + H+ (R10221, EC 1.1.1.343). Catalysed by 6-phosphogluconate dehydrogenase: gnd.
(4) D-Ribulose 5-phosphate <=> D-Xylulose 5-phosphate (R01529, EC 5.1.3.1). Catalysed by ribulose-phosphate 3-epimerase: JZ786_11760.
(5) From the product of step 3: D-Ribulose 5-phosphate <=> D-Ribose 5-phosphate. D-Ribose 5-phosphate <=> D-Ribulose 5-phosphate (R01056, EC 5.3.1.6). Catalysed by ribose 5-phosphate isomerase B: rpiB (JZ786_00620).
(6) D-Ribose 5-phosphate + D-Xylulose 5-phosphate <=> Sedoheptulose 7-phosphate + D-Glyceraldehyde 3-phosphate. Sedoheptulose 7-phosphate + D-Glyceraldehyde 3-phosphate <=> D-Ribose 5-phosphate + D-Xylulose 5-phosphate (R01641, EC 2.2.1.1). Catalysed by transketolase: tkt (JZ786_08855).
(7) Sedoheptulose 7-phosphate + D-Glyceraldehyde 3-phosphate <=> D-Erythrose 4-phosphate + D-Fructose 6-phosphate (R08575, EC 2.2.1.2). Catalysed by transaldolase: fsa (JZ786_00685).
(8) D-Erythrose 4-phosphate + D-Xylulose 5-phosphate <=> D-Fructose 6-phosphate + D-Glyceraldehyde 3-phosphate. D-Fructose 6-phosphate + D-Glyceraldehyde 3-phosphate <=> D-Erythrose 4-phosphate + D-Xylulose 5-phosphate (R01067, EC 2.2.1.1). Catalysed by transketolase: tkt.
(9) D-Fructose 6-phosphate <=> alpha-D-Glucose 6-phosphate. alpha-D-Glucose 6-phosphate <=> D-Fructose 6-phosphate (R13199, EC 5.3.1.9). Catalysed by glucose-6-phosphate isomerase: JZ786_18405.
(10) alpha-D-Glucose 6-phosphate <=> beta-D-Glucose 6-phosphate (R02739, EC 5.3.1.9). Catalysed by glucose-6-phosphate isomerase: JZ786_18405.

[Methylcitrate cycle (module M00982, complete in this genome)]
(1) Oxaloacetate + Propanoyl-CoA <=> 2-Methylcitrate. 2-Methylcitrate + CoA <=> Propanoyl-CoA + Oxaloacetate + H2O (R00931, EC 2.3.3.5). Catalysed by 2-methylcitrate synthase: JZ786_18090.
(2) 2-Methylcitrate <=> 2-Methyl-trans-aconitate. Reaction R11263. No gene is listed for this step.
(3) 2-Methyl-trans-aconitate <=> (Z)-But-2-ene-1,2,3-tricarboxylate. Reaction R11264. No gene is listed for this step.
Alternative to steps 2-3: 2-Methylcitrate <=> (Z)-But-2-ene-1,2,3-tricarboxylate. 2-Methylcitrate <=> (Z)-But-2-ene-1,2,3-tricarboxylate + H2O (R04424, EC 4.2.1.79). Catalysed by 2-methylcitrate dehydratase: JZ786_19740, JZ786_23330.
(4) (Z)-But-2-ene-1,2,3-tricarboxylate <=> (2S,3R)-3-Hydroxybutane-1,2,3-tricarboxylate. (2S,3R)-3-Hydroxybutane-1,2,3-tricarboxylate <=> (Z)-But-2-ene-1,2,3-tricarboxylate + H2O (R04425, EC 4.2.1.99). Catalysed by aconitate hydratase A / 2-methylisocitrate dehydratase: acnA (JZ786_08715), acnA (JZ786_19715).
(5) (2S,3R)-3-Hydroxybutane-1,2,3-tricarboxylate <=> Succinate. (2S,3R)-3-Hydroxybutane-1,2,3-tricarboxylate <=> Pyruvate + Succinate (R00409, EC 4.1.3.30). Catalysed by isocitrate/methylisocitrate lyase: aceA (JZ786_04660); methylisocitrate lyase: prpB (JZ786_22220).
(6) Succinate <=> Fumarate. Quinone + Succinate <=> Hydroquinone + Fumarate (R02164, EC 1.3.5.1). Catalysed by succinate dehydrogenase flavoprotein subunit: JZ786_08465, JZ786_24215; succinate dehydrogenase flavoprotein subunit: sdhA (JZ786_15575); succinate dehydrogenase iron-sulfur subunit: sdhB (JZ786_15570), sdhB (JZ786_19705), sdhB (JZ786_19770); succinate dehydrogenase cytochrome b subunit: JZ786_15580; succinate dehydrogenase iron-sulfur subunit: JZ786_08470, JZ786_24210; succinate dehydrogenase subunit C: JZ786_08460, JZ786_24220.
(7) Fumarate <=> (S)-Malate. (S)-Malate <=> Fumarate + H2O (R01082, EC 4.2.1.2). Catalysed by fumarate hydratase, class I: JZ786_06235; fumarate hydratase, class II: JZ786_09320.
(8) (S)-Malate <=> Oxaloacetate. (S)-Malate + NAD+ <=> Oxaloacetate + NADH + H+ (R00342, EC 1.1.1.37). Catalysed by malate dehydrogenase: mdh (JZ786_20355). Alternatively: (S)-Malate + Quinone <=> Oxaloacetate + Hydroquinone (R00361, EC 1.1.5.4). Catalysed by malate dehydrogenase (quinone): JZ786_22040.

[Ectoine biosynthesis, aspartate => ectoine (module M00033, complete in this genome)]
(1) L-Aspartate <=> 4-Phospho-L-aspartate. ATP + L-Aspartate <=> ADP + 4-Phospho-L-aspartate (R00480, EC 2.7.2.4). Catalysed by aspartate kinase: JZ786_01680, JZ786_02060, JZ786_11340, dapG (JZ786_12395), dapG (JZ786_22865).
(2) 4-Phospho-L-aspartate <=> L-Aspartate 4-semialdehyde. L-Aspartate 4-semialdehyde + Orthophosphate + NADP+ <=> 4-Phospho-L-aspartate + NADPH + H+ (R02291, EC 1.2.1.11). Catalysed by aspartate-semialdehyde dehydrogenase: JZ786_12390.
(3) L-Aspartate 4-semialdehyde <=> L-2,4-Diaminobutanoate. L-Glutamate + L-Aspartate 4-semialdehyde <=> 2-Oxoglutarate + L-2,4-Diaminobutanoate (R06977, EC 2.6.1.76). Catalysed by diaminobutyrate-2-oxoglutarate transaminase: ectB (JZ786_02045).
(4) L-2,4-Diaminobutanoate <=> N(gamma)-Acetyldiaminobutyrate. L-2,4-Diaminobutanoate + Acetyl-CoA <=> N(gamma)-Acetyldiaminobutyrate + CoA (R06978, EC 2.3.1.178). Catalysed by L-2,4-diaminobutyric acid acetyltransferase: ectA (JZ786_02040).
(5) N(gamma)-Acetyldiaminobutyrate <=> Ectoine. N(gamma)-Acetyldiaminobutyrate <=> H2O + Ectoine (R06979, EC 4.2.1.108). Catalysed by L-ectoine synthase: JZ786_02050.

[Reductive citrate cycle (Arnon-Buchanan cycle) (module M00173, partly present)]
(1) Acetyl-CoA <=> Pyruvate. 2 Reduced ferredoxin + Acetyl-CoA + CO2 + 2 H+ <=> 2 Oxidized ferredoxin + Pyruvate + CoA (R01196, EC 1.2.7.1, 1.2.7.11). Catalysed by pyruvate ferredoxin oxidoreductase alpha subunit: JZ786_11145; pyruvate ferredoxin oxidoreductase gamma subunit: JZ786_11140; 2-oxoglutarate/2-oxoacid ferredoxin oxidoreductase subunit alpha: JZ786_01890, JZ786_04710, JZ786_09725; 2-oxoglutarate/2-oxoacid ferredoxin oxidoreductase subunit beta: JZ786_01895, JZ786_04715, JZ786_09720.
(2) Pyruvate <=> Phosphoenolpyruvate. ATP + Pyruvate + Orthophosphate <=> AMP + Phosphoenolpyruvate + Diphosphate (R00206, EC 2.7.9.1). Catalysed by pyruvate, orthophosphate dikinase: JZ786_16435.
(3) Phosphoenolpyruvate <=> Oxaloacetate. Orthophosphate + Oxaloacetate <=> H2O + Phosphoenolpyruvate + CO2 (R00345, EC 4.1.1.31). Catalysed by phosphoenolpyruvate carboxylase: ppc (JZ786_01010).
(4) Oxaloacetate <=> (S)-Malate. Reaction R00342 (mdh), as in step 8 of module M00982.
(5) (S)-Malate <=> Fumarate. Reaction R01082 (JZ786_06235, JZ786_09320), as in step 7 of module M00982.
(6) Fumarate <=> Succinate. Reaction R02164 (JZ786_08465, JZ786_24215, sdhA, sdhB, JZ786_15580, JZ786_08470, JZ786_24210, JZ786_08460, JZ786_24220), as in step 6 of module M00982.
(7) Succinate <=> Succinyl-CoA. ATP + Succinate + CoA <=> ADP + Orthophosphate + Succinyl-CoA (R00405, EC 6.2.1.5). Catalysed by succinyl-CoA synthetase alpha subunit: sucD (JZ786_12055); succinyl-CoA synthetase beta subunit: sucC (JZ786_12050).
(8) Succinyl-CoA <=> 2-Oxoglutarate. 2 Reduced ferredoxin + Succinyl-CoA + CO2 + 2 H+ <=> 2 Oxidized ferredoxin + 2-Oxoglutarate + CoA (R01197, EC 1.2.7.11, 1.2.7.3). Catalysed by 2-oxoglutarate/2-oxoacid ferredoxin oxidoreductase subunit alpha: JZ786_01890, JZ786_04710, JZ786_09725; 2-oxoglutarate/2-oxoacid ferredoxin oxidoreductase subunit beta: JZ786_01895, JZ786_04715, JZ786_09720; 2-oxoglutarate ferredoxin oxidoreductase subunit delta: JZ786_01885; 2-oxoglutarate ferredoxin oxidoreductase subunit gamma: JZ786_01900.
(9) 2-Oxoglutarate <=> Isocitrate. Isocitrate + NADP+ <=> 2-Oxoglutarate + CO2 + NADPH + H+ (R00267, EC 1.1.1.42). Catalysed by isocitrate dehydrogenase: icd (JZ786_20360).
(10) Isocitrate <=> cis-Aconitate. Isocitrate <=> cis-Aconitate + H2O (R01900, EC 4.2.1.3). Catalysed by aconitate hydratase: acnA.
(11) cis-Aconitate <=> Citrate. Citrate <=> cis-Aconitate + H2O (R01325, EC 4.2.1.3). Catalysed by aconitate hydratase: acnA.
(12) Citrate <=> (3S)-Citryl-CoA. Reaction R01322. No gene is listed for this step.
(13) (3S)-Citryl-CoA <=> Oxaloacetate + Acetyl-CoA. Reaction R00354. No gene is listed for this step.

[Reductive pentose phosphate cycle (Calvin cycle) (module M00165, partly present)]
(1) CO2 + D-Ribulose 1,5-bisphosphate <=> 3-Phospho-D-glycerate. Reaction R00024. No gene is listed for this step.
(2) 3-Phospho-D-glycerate <=> 3-Phospho-D-glyceroyl phosphate. ATP + 3-Phospho-D-glycerate <=> ADP + 3-Phospho-D-glyceroyl phosphate (R01512, EC 2.7.2.3). Catalysed by phosphoglycerate kinase: JZ786_06285.
(3) 3-Phospho-D-glyceroyl phosphate <=> D-Glyceraldehyde 3-phosphate. D-Glyceraldehyde 3-phosphate + Orthophosphate + NAD+ <=> 3-Phospho-D-glyceroyl phosphate + NADH + H+ (R01061, EC 1.2.1.12). Catalysed by glyceraldehyde 3-phosphate dehydrogenase (phosphorylating): gap (JZ786_06280), gap (JZ786_11415).
(4) D-Glyceraldehyde 3-phosphate <=> Glycerone phosphate (R01015, EC 5.3.1.1). Catalysed by triosephosphate isomerase (TIM): JZ786_06290.
(5) D-Glyceraldehyde 3-phosphate + Glycerone phosphate <=> D-Fructose 1,6-bisphosphate. D-Fructose 1,6-bisphosphate <=> Glycerone phosphate + D-Glyceraldehyde 3-phosphate (R01068, EC 4.1.2.13). Catalysed by fructose-bisphosphate aldolase, class I: JZ786_08775.
(6) D-Fructose 1,6-bisphosphate <=> D-Fructose 6-phosphate. D-Fructose 1,6-bisphosphate + H2O <=> D-Fructose 6-phosphate + Orthophosphate (R00762, EC 3.1.3.11). Catalysed by fructose-1,6-bisphosphatase II: glpX (JZ786_00665).
(7) D-Fructose 6-phosphate + D-Glyceraldehyde 3-phosphate <=> D-Erythrose 4-phosphate + D-Xylulose 5-phosphate. Reaction R01067 (tkt), as in step 8 of module M00004.
(8) D-Erythrose 4-phosphate + Glycerone phosphate <=> Sedoheptulose 1,7-bisphosphate. Sedoheptulose 1,7-bisphosphate <=> Glycerone phosphate + D-Erythrose 4-phosphate (R01829, EC 4.1.2.13). Catalysed by fructose-bisphosphate aldolase, class I: JZ786_08775.
(9) From the product of step 7: D-Erythrose 4-phosphate + D-Fructose 6-phosphate <=> Sedoheptulose 7-phosphate + D-Glyceraldehyde 3-phosphate. Reaction R08575 (fsa), as in step 7 of module M00004.
(10) From the product of step 8: Sedoheptulose 1,7-bisphosphate <=> Sedoheptulose 7-phosphate. Reaction R01845. No gene is listed for this step.
(11) Sedoheptulose 7-phosphate + D-Glyceraldehyde 3-phosphate <=> D-Ribose 5-phosphate + D-Xylulose 5-phosphate. Reaction R01641 (tkt), as in step 6 of module M00004.
(12) D-Ribose 5-phosphate <=> D-Ribulose 5-phosphate. Reaction R01056 (rpiB), as in step 5 of module M00004.
(13) From the product of step 11: D-Xylulose 5-phosphate <=> D-Ribulose 5-phosphate. Reaction R01529 (JZ786_11760), as in step 4 of module M00004.
(14) D-Ribulose 5-phosphate <=> D-Ribulose 1,5-bisphosphate. Reaction R01523. No gene is listed for this step.

[Formaldehyde assimilation, serine pathway (module M00346, partly present)]
(1) Glycine <=> L-Serine. 5,10-Methylenetetrahydrofolate + Glycine + H2O <=> Tetrahydrofolate + L-Serine (R00945, EC 2.1.2.1). Catalysed by glycine hydroxymethyltransferase: JZ786_00610.
(2) L-Serine <=> Hydroxypyruvate. L-Serine + Glyoxylate <=> Hydroxypyruvate + Glycine (R00588, EC 2.6.1.45). Catalysed by alanine-glyoxylate transaminase / serine-glyoxylate transaminase / serine-pyruvate transaminase: JZ786_22205.
(3) Hydroxypyruvate <=> D-Glycerate. D-Glycerate + NAD+ <=> Hydroxypyruvate + NADH + H+ (R01388, EC 1.1.1.26). Catalysed by glyoxylate reductase: JZ786_09155.
(4) D-Glycerate <=> 2-Phospho-D-glycerate. D-Glycerate + ATP <=> 2-Phospho-D-glycerate + ADP (R08572, EC 2.7.1.165). Catalysed by glycerate 2-kinase: JZ786_22530.
(5) 2-Phospho-D-glycerate <=> Phosphoenolpyruvate. 2-Phospho-D-glycerate <=> Phosphoenolpyruvate + H2O (R00658, EC 4.2.1.11). Catalysed by enolase 1/2/3: eno (JZ786_06300).
(6) Phosphoenolpyruvate <=> Oxaloacetate. Reaction R00345 (ppc), as in step 3 of module M00173.
(7) Oxaloacetate <=> (S)-Malate. Reaction R00342 (mdh), as in step 8 of module M00982.
(8) (S)-Malate <=> L-Malyl-CoA. Reaction R01256. No gene is listed for this step.
(9) L-Malyl-CoA <=> Glyoxylate. Reaction R00473. No gene is listed for this step.
(10) Glyoxylate <=> Glycine. Reaction R00588 (JZ786_22205), as in step 2 of module M00346.

[Phenylacetate degradation, phenylaxetate => acetyl-CoA/succinyl-CoA (module M00878, partly present)]
(1) Phenylacetic acid <=> Phenylacetyl-CoA. ATP + Phenylacetic acid + CoA <=> AMP + Diphosphate + Phenylacetyl-CoA (R02539, EC 6.2.1.30). Catalysed by phenylacetate-CoA ligase: JZ786_01725.
(2) Phenylacetyl-CoA <=> 2-(1,2-Epoxy-1,2-dihydrophenyl)acetyl-CoA. Phenylacetyl-CoA + Oxygen + NADPH + H+ <=> 2-(1,2-Epoxy-1,2-dihydrophenyl)acetyl-CoA + H2O + NADP+ (R09838, EC 1.14.13.149). Catalysed by ring-1,2-phenylacetyl-CoA epoxidase subunit PaaA: paaA (JZ786_01705); ring-1,2-phenylacetyl-CoA epoxidase subunit PaaB: JZ786_01710; ring-1,2-phenylacetyl-CoA epoxidase subunit PaaC: paaC (JZ786_01715); ring-1,2-phenylacetyl-CoA epoxidase subunit PaaD: paaJ (JZ786_01720).
(3) 2-(1,2-Epoxy-1,2-dihydrophenyl)acetyl-CoA <=> 2-Oxepin-2(3H)-ylideneacetyl-CoA (R09837, EC 5.3.3.18). Catalysed by 2-(1,2-epoxy-1,2-dihydrophenyl)acetyl-CoA isomerase: JZ786_20660.
(4) 2-Oxepin-2(3H)-ylideneacetyl-CoA <=> 3-Oxo-5,6-dehydrosuberyl-CoA semialdehyde. Reaction R09836. No gene is listed for this step.
(5) 3-Oxo-5,6-dehydrosuberyl-CoA semialdehyde <=> 3-Oxo-5,6-dehydrosuberyl-CoA. Reaction R09820. No gene is listed for this step.
(6) 3-Oxo-5,6-dehydrosuberyl-CoA <=> 5-Carboxy-2-pentenoyl-CoA. 3-Oxo-5,6-dehydrosuberyl-CoA + CoA <=> 5-Carboxy-2-pentenoyl-CoA + Acetyl-CoA (R09839, EC 2.3.1.223). Catalysed by 2-(1,2-epoxy-1,2-dihydrophenyl)acetyl-CoA isomerase: JZ786_20660.
(7) 5-Carboxy-2-pentenoyl-CoA <=> (3S)-3-Hydroxyadipyl-CoA. 5-Carboxy-2-pentenoyl-CoA + H2O <=> (3S)-3-Hydroxyadipyl-CoA (R06942, EC 4.2.1.17). Catalysed by enoyl-CoA hydratase: JZ786_01700.
(8) (3S)-3-Hydroxyadipyl-CoA <=> 3-Oxoadipyl-CoA. (3S)-3-Hydroxyadipyl-CoA + NAD+ <=> 3-Oxoadipyl-CoA + NADH + H+ (R06941, EC 1.1.1.157). Catalysed by 3-hydroxybutyryl-CoA dehydrogenase: JZ786_00735, JZ786_20655.
(9) 3-Oxoadipyl-CoA <=> Succinyl-CoA. Succinyl-CoA + Acetyl-CoA <=> CoA + 3-Oxoadipyl-CoA (R00829, EC 2.3.1.16). Catalysed by acetyl-CoA acyltransferase: JZ786_08395, JZ786_09485, JZ786_15880.

[Formaldehyde assimilation, ribulose monophosphate pathway (module M00345, partly present)]
(1) D-Ribulose 5-phosphate + Formaldehyde <=> D-arabino-Hex-3-ulose 6-phosphate (R05338, EC 4.1.2.43). Catalysed by 3-hexulose-6-phosphate synthase: JZ786_23545.
(2) D-arabino-Hex-3-ulose 6-phosphate <=> D-Fructose 6-phosphate (R05339, EC 5.3.1.27). Catalysed by 6-phospho-3-hexuloisomerase: hxlB (JZ786_23540).
(3) D-Fructose 6-phosphate <=> D-Fructose 1,6-bisphosphate. ATP + D-Fructose 6-phosphate <=> ADP + D-Fructose 1,6-bisphosphate (R00756, EC 2.7.1.11). Catalysed by 6-phosphofructokinase 1: pfkA (JZ786_20405); ATP-dependent phosphofructokinase / diphosphate-dependent phosphofructokinase: JZ786_10465.
(4) D-Fructose 1,6-bisphosphate <=> D-Glyceraldehyde 3-phosphate. Reaction R01068 (JZ786_08775), as in step 5 of module M00165.

[Galacturonate degradation, bacteria, galacturonate => pyruvate + glyceraldehyde-3P (module M00631, partly present)]
(1) D-Galacturonate <=> D-Tagaturonate. Reaction R01983. No gene is listed for this step.
(2) D-Tagaturonate <=> D-Altronate. D-Altronate + NAD+ <=> D-Tagaturonate + NADH + H+ (R02555, EC 1.1.1.58). Catalysed by tagaturonate reductase: JZ786_22360.
(3) D-Altronate <=> 2-Dehydro-3-deoxy-D-gluconate. D-Altronate <=> 2-Dehydro-3-deoxy-D-gluconate + H2O (R01540, EC 4.2.1.7). Catalysed by altronate hydrolase: JZ786_22365.
(4) 2-Dehydro-3-deoxy-D-gluconate <=> 2-Dehydro-3-deoxy-6-phospho-D-gluconate. ATP + 2-Dehydro-3-deoxy-D-gluconate <=> ADP + 2-Dehydro-3-deoxy-6-phospho-D-gluconate (R01541, EC 2.7.1.45). Catalysed by 2-dehydro-3-deoxygluconokinase: JZ786_19455, JZ786_23550.
(5) 2-Dehydro-3-deoxy-6-phospho-D-gluconate <=> Pyruvate + D-Glyceraldehyde 3-phosphate. 2-Dehydro-3-deoxy-6-phospho-D-gluconate <=> D-Glyceraldehyde 3-phosphate + Pyruvate (R05605, EC 4.1.2.14). Catalysed by 2-dehydro-3-deoxyphosphogluconate aldolase / (4S)-4-hydroxy-2-oxoglutarate aldolase: JZ786_19460, JZ786_22370.

[Dissimilatory nitrate reduction, nitrate => ammonia (module M00530, partly present)]
(1) Nitrate <=> Nitrite. Nitrite + Acceptor + H2O <=> Nitrate + Reduced acceptor (R00798, EC 1.7.99.-). Catalysed by nitrate reductase / nitrite oxidoreductase, alpha subunit: JZ786_13485, JZ786_13520; nitrate reductase / nitrite oxidoreductase, beta subunit: narH (JZ786_13490), narH (JZ786_13525); nitrate reductase gamma subunit: narI (JZ786_13500), narI (JZ786_13535). Alternatively: Nitrate + Hydroquinone <=> Nitrite + Quinone + H2O (R09497, EC 1.7.5.1). Catalysed by nitrate reductase / nitrite oxidoreductase, alpha subunit: JZ786_13485, JZ786_13520; nitrate reductase / nitrite oxidoreductase, beta subunit: narH; nitrate reductase gamma subunit: narI.
(2) Nitrite <=> Ammonia. Reaction R00787 or R05712. No gene is listed for this step.

[Further reactions]
Acetyl-CoA <=> Malonyl-CoA. ATP + Acetyl-CoA + HCO3- <=> ADP + Orthophosphate + Malonyl-CoA (R00742, EC 6.4.1.2). Catalysed by acetyl-CoA carboxylase, biotin carboxylase subunit: JZ786_11460, accC (JZ786_15185); acetyl-CoA carboxylase carboxyl transferase subunit alpha: JZ786_20410; acetyl-CoA carboxylase carboxyl transferase subunit beta: JZ786_20415; acetyl-CoA carboxylase biotin carboxyl carrier protein: JZ786_11465, accB (JZ786_15190).
3-Hydroxypropionyl-CoA <=> Propenoyl-CoA. 3-Hydroxypropionyl-CoA <=> Propenoyl-CoA + H2O (R03045, EC 4.2.1.17). Catalysed by enoyl-CoA hydratase: JZ786_01700.
Propenoyl-CoA <=> Propanoyl-CoA. Propanoyl-CoA + NADP+ <=> Propenoyl-CoA + NADPH + H+ (R00919, EC 1.3.1.-). Catalysed by acrylyl-CoA reductase (NADPH): JZ786_22310.
Propanoyl-CoA <=> (S)-Methylmalonyl-CoA. ATP + Propanoyl-CoA + HCO3- <=> ADP + Orthophosphate + (S)-Methylmalonyl-CoA (R01859, EC 6.4.1.3). Catalysed by propionyl-CoA carboxylase beta subunit: JZ786_14715.
(R)-Methylmalonyl-CoA <=> Succinyl-CoA (R00833, EC 5.4.99.2). Catalysed by methylmalonyl-CoA mutase, N-terminal domain: JZ786_14725; methylmalonyl-CoA mutase, C-terminal domain: mce (JZ786_14720).
Crotonoyl-CoA <=> (S)-3-Hydroxybutanoyl-CoA. (S)-3-Hydroxybutanoyl-CoA <=> Crotonoyl-CoA + H2O (R03026, EC 4.2.1.17). Catalysed by enoyl-CoA hydratase: JZ786_01700.
(S)-3-Hydroxybutanoyl-CoA <=> Acetoacetyl-CoA. (S)-3-Hydroxybutanoyl-CoA + NAD+ <=> Acetoacetyl-CoA + NADH + H+ (R01975, EC 1.1.1.35). Catalysed by 3-hydroxyacyl-CoA dehydrogenase: JZ786_09480.
Acetoacetyl-CoA <=> Acetyl-CoA. 2 Acetyl-CoA <=> CoA + Acetoacetyl-CoA (R00238, EC 2.3.1.16, 2.3.1.9). Catalysed by acetyl-CoA C-acetyltransferase: JZ786_00575, JZ786_00745; acetyl-CoA acyltransferase: JZ786_08395, JZ786_09485, JZ786_15880.
Oxaloacetate + Acetyl-CoA <=> Citrate. Citrate + CoA <=> Acetyl-CoA + H2O + Oxaloacetate (R00351, EC 2.3.3.1, 2.3.3.5). Catalysed by citrate synthase: JZ786_17590, JZ786_18090.
Isocitrate <=> Oxalosuccinate. Isocitrate + NADP+ <=> Oxalosuccinate + NADPH + H+ (R01899, EC 1.1.1.42). Catalysed by isocitrate dehydrogenase: icd.
Oxalosuccinate <=> 2-Oxoglutarate. Oxalosuccinate <=> 2-Oxoglutarate + CO2 (R00268, EC 1.1.1.42). Catalysed by isocitrate dehydrogenase: icd.
2-Oxoglutarate <=> L-Glutamate. L-Glutamate + NADP+ + H2O <=> 2-Oxoglutarate + Ammonia + NADPH + H+ (R00248, EC 1.4.1.13). Catalysed by glutamate synthase (NADPH) large chain: JZ786_11315.
5-Oxopentanoate <=> Glutarate. 5-Oxopentanoate + NAD+ + H2O <=> Glutarate + NADH + H+ (R02401, EC 1.2.1.20). Catalysed by succinate-semialdehyde dehydrogenase / glutarate-semialdehyde dehydrogenase: JZ786_10475.
Acetate <=> Acetyl-CoA. ATP + Acetate + CoA <=> AMP + Diphosphate + Acetyl-CoA (R00235, EC 6.2.1.1). Catalysed by acetyl-CoA synthetase: acs (JZ786_01020), acs (JZ786_03890), JZ786_08955.
Formate + Tetrahydrofolate <=> 10-Formyltetrahydrofolate. Tetrahydrofolate + Formate + ATP <=> ADP + Orthophosphate + 10-Formyltetrahydrofolate (R00943, EC 6.3.4.3). Catalysed by formate--tetrahydrofolate ligase: JZ786_02065.
10-Formyltetrahydrofolate <=> 5,10-Methenyltetrahydrofolate. 5,10-Methenyltetrahydrofolate + H2O <=> 10-Formyltetrahydrofolate + H+ (R01655, EC 3.5.4.9). Catalysed by methylenetetrahydrofolate dehydrogenase (NADP+) / methenyltetrahydrofolate cyclohydrolase: JZ786_08245, JZ786_08615.
5,10-Methenyltetrahydrofolate <=> 5,10-Methylenetetrahydrofolate. 5,10-Methylenetetrahydrofolate + NADP+ <=> 5,10-Methenyltetrahydrofolate + NADPH (R01220, EC 1.5.1.5). Catalysed by methylenetetrahydrofolate dehydrogenase (NADP+) / methenyltetrahydrofolate cyclohydrolase: JZ786_08245, JZ786_08615.
5,10-Methylenetetrahydrofolate <=> 5-Methyltetrahydrofolate. 5-Methyltetrahydrofolate + NAD+ <=> 5,10-Methylenetetrahydrofolate + NADH + H+ (R07168, EC 1.5.1.54). Catalysed by methionine synthase / methylenetetrahydrofolate reductase (NADH): JZ786_00925.
Phosphoenolpyruvate <=> (2R)-O-Phospho-3-sulfolactate. (2R)-O-Phospho-3-sulfolactate <=> Sulfite + Phosphoenolpyruvate (R07476, EC 4.4.1.19). Catalysed by phosphosulfolactate synthase: JZ786_18120.
(2R)-3-Sulfolactate <=> 3-Sulfopyruvate. (2R)-3-Sulfolactate + NAD+ <=> 3-Sulfopyruvate + NADH + H+ (R07136, EC 1.1.1.37). Catalysed by malate dehydrogenase: mdh.
Cyclohexane-1-carboxylate <=> Cyclohexane-1-carbonyl-CoA. Cyclohexane-1-carboxylate + CoA + ATP <=> Cyclohexane-1-carbonyl-CoA + AMP + Diphosphate (R05620, EC 6.2.1.-). Catalysed by cyclohexanecarboxylate-CoA ligase: JZ786_19300.
L-Ribulose 5-phosphate <=> D-Xylulose 5-phosphate (R05850, EC 5.1.3.4). Catalysed by L-ribulose-5-phosphate 4-epimerase: JZ786_06825, JZ786_07795, JZ786_19920.
3-Oxopropanoate <=> Acetyl-CoA. 3-Oxopropanoate + CoA + NAD+ <=> Acetyl-CoA + CO2 + NADH + H+ (R00705, EC 1.2.1.18, 1.2.1.27). Catalysed by malonate-semialdehyde dehydrogenase (acetylating) / methylmalonate-semialdehyde dehydrogenase: JZ786_10235.
3-Oxopropanoate <=> Acetyl-CoA. 3-Oxopropanoate + CoA + NADP+ <=> Acetyl-CoA + CO2 + NADPH + H+ (R00706, EC 1.2.1.18). Catalysed by malonate-semialdehyde dehydrogenase (acetylating) / methylmalonate-semialdehyde dehydrogenase: JZ786_10235.
Oxaloacetate <=> Phosphoenolpyruvate. ATP + Oxaloacetate <=> ADP + Phosphoenolpyruvate + CO2 (R00341, EC 4.1.1.49). Catalysed by phosphoenolpyruvate carboxykinase (ATP): JZ786_23250.
Sulfate <=> Adenylyl sulfate. ATP + Sulfate <=> Diphosphate + Adenylyl sulfate (R00529, EC 2.7.7.4). Catalysed by sulfate adenylyltransferase: sat (JZ786_20900).
Adenylyl sulfate <=> 3'-Phosphoadenylyl sulfate. ATP + Adenylyl sulfate <=> ADP + 3'-Phosphoadenylyl sulfate (R00509, EC 2.7.1.25). Catalysed by adenylylsulfate kinase: cysC (JZ786_20905).
Thiosulfate <=> Tetrathionate. 2 Thiosulfate + Decylubiquinone <=> Tetrathionate + Decylubiquinol (R07177, EC 1.8.5.2). Catalysed by thiosulfate dehydrogenase (quinone) large subunit: JZ786_03200, JZ786_04635, JZ786_14925, JZ786_18995.
Acetaldehyde <=> Acetate. Acetaldehyde + NAD+ + H2O <=> Acetate + NADH + H+ (R00710, EC 1.2.1.3). Catalysed by aldehyde dehydrogenase (NAD+): JZ786_10680, JZ786_13230.
Glycolate <=> Glyoxylate. Glycolate + Oxygen <=> Glyoxylate + Hydrogen peroxide (R00475, EC 1.1.3.15). Catalysed by glycolate dehydrogenase FAD-linked subunit: JZ786_00785, JZ786_08095; glycolate dehydrogenase FAD-binding subunit: JZ786_08085; glycolate dehydrogenase iron-sulfur subunit: JZ786_00790, JZ786_08090.
Glycolate <=> Glyoxylate. Glycolate + Acceptor <=> Glyoxylate + Reduced acceptor (R00476, EC 1.1.99.14). Catalysed by glycolate dehydrogenase FAD-linked subunit: JZ786_00785, JZ786_08095; glycolate dehydrogenase FAD-binding subunit: JZ786_08085; glycolate dehydrogenase iron-sulfur subunit: JZ786_00790, JZ786_08090.
Glycolate <=> Glyoxylate. Glycolate + NAD+ <=> Glyoxylate + NADH + H+ (R00717, EC 1.1.1.26). Catalysed by glyoxylate reductase: JZ786_09155.
Succinate <=> Succinyl-CoA. Succinyl-CoA + Acetate <=> Acetyl-CoA + Succinate (R10343, EC 2.8.3.18). Catalysed by succinyl-CoA:acetate CoA-transferase: JZ786_03435, JZ786_04720.
(S)-Malate <=> Glyoxylate. (S)-Malate + CoA <=> Acetyl-CoA + H2O + Glyoxylate (R00472, EC 2.3.3.9). Catalysed by malate synthase: aceB (JZ786_04665).
Pyruvate <=> Phosphoenolpyruvate. ATP + Pyruvate <=> ADP + Phosphoenolpyruvate (R00200, EC 2.7.1.40). Catalysed by pyruvate kinase: pyk (JZ786_20400).
Pyruvate <=> Acetyl-CoA. Pyruvate + CoA + NAD+ <=> Acetyl-CoA + CO2 + NADH + H+ (R00209, EC 1.2.1.104). Catalysed by pyruvate dehydrogenase E1 component subunit alpha: pdhA (JZ786_04285), pdhA (JZ786_20645), pdhA (JZ786_22710); pyruvate dehydrogenase E1 component subunit beta: JZ786_04280, JZ786_20640, JZ786_22705; dihydrolipoyl dehydrogenase: lpdA (JZ786_04270), lpdA (JZ786_14755); pyruvate dehydrogenase E2 component (dihydrolipoyllysine-residue acetyltransferase): JZ786_04275, JZ786_20635, JZ786_22255, JZ786_22700.
Pyruvate + Succinate semialdehyde <=> 2,4-Dihydroxyhept-2-enedioate. Succinate semialdehyde + Pyruvate <=> 2,4-Dihydroxyhept-2-enedioate (R01647, EC 4.1.2.52). Catalysed by 4-hydroxy-2-oxoheptanedioate aldolase: JZ786_21070.
Succinate semialdehyde <=> Succinate. Succinate semialdehyde + NAD+ + H2O <=> Succinate + NADH + H+ (R00713, EC 1.2.1.16). Catalysed by succinate-semialdehyde dehydrogenase / glutarate-semialdehyde dehydrogenase: JZ786_10475.
